One subsystem of salb_target_model_sco (kaist-sbml/gem), a genome-scale metabolic model of an organism or community that the file does not name: 8 reactions and 14 genes.

1. glycerate kinase, EC 2.7.1.165, 2.7.1.31
   ATP + (R)-Glycerate => ADP + D-Glycerate 2-phosphate + H+  (cytoplasm)
   Genes: XNR_RS02280 or XNR_RS23450

2. phosphoglycerate dehydrogenase, EC 1.1.1.95
   3-Phospho-D-glycerate + NAD+ => H+ + NADH + 3-Phosphohydroxypyruvate  (cytoplasm)
   Genes: XNR_RS06530 or XNR_RS13160

3. phosphoserine transaminase, EC 2.6.1.52
   3-Phosphohydroxypyruvate + L-Glutamate => 2-Oxoglutarate + O-Phospho-L-serine  (cytoplasm)
   Genes: XNR_RS11375

4. phosphoserine phosphatase (L-serine), EC 3.1.3.3
   H2O + O-Phospho-L-serine => L-Serine + Phosphate  (cytoplasm)
   Genes: XNR_RS24835

5. glycine hydroxymethyltransferase
   L-Serine + 5,6,7,8-Tetrahydrofolate => Glycine + 5,10-Methylenetetrahydrofolate + H2O  (cytoplasm)
   Genes: XNR_RS06735 or XNR_RS06735

6. glycine C-acetyltransferase, EC 2.3.1.29, 2.3.1.37
   Glycine + Acetyl-CoA <=> CoA + L-2-Amino-3-oxobutanoate  (cytoplasm)
   Genes: XNR_RS27585 or XNR_RS29345 or XNR_RS00095

7. L-serine deaminase, EC 4.3.1.15, 4.3.1.17, 4.3.1.19
   L-Serine => Pyruvate + Ammonium  (cytoplasm)
   Genes: XNR_RS11380 or XNR_RS20005 or XNR_RS06740

8. L-threonine dehydrogenase, EC 1.1.1.103
   L-Threonine + NAD+ => NADH + L-2-Amino-3-oxobutanoate + H+  (cytoplasm)
   Genes: XNR_RS04815

Subsystem: Glycine and Serine Metabolism